Pathway: Vitamin B6 metabolism - Corynebacterium diphtheriae PW8
KEGG pathway cdw00750
Organism: Corynebacterium diphtheriae PW8 (Prokaryotes > Bacteria > Actinomycetota > Corynebacterium)
Genes are placed on KEGG's reference pathway by orthology. The organism may not use every step.
Class: Metabolism > Metabolism of cofactors and vitamins

Reactions
  2-Oxo-3-hydroxy-4-phosphobutanoate <=> O-Phospho-4-hydroxy-L-threonine. O-Phospho-4-hydroxy-L-threonine + 2-Oxoglutarate <=> 2-Oxo-3-hydroxy-4-phosphobutanoate + L-Glutamate (R05085, EC 2.6.1.52). Catalysed by phosphoserine aminotransferase: serC (CDPW8_0779).
  D-Ribose 5-phosphate + D-Glyceraldehyde 3-phosphate + L-Glutamine => Pyridoxal phosphate. D-Ribose 5-phosphate + D-Glyceraldehyde 3-phosphate + L-Glutamine <=> Pyridoxal phosphate + L-Glutamate + 3 H2O + Orthophosphate (R10089, EC 4.3.3.6). Catalysed by pyridoxal 5'-phosphate synthase pdxS subunit: pdxS (CDPW8_0223); pyridoxal 5'-phosphate synthase pdxT subunit: pdxT (CDPW8_0224).
  O-Phospho-4-hydroxy-L-threonine => 4-Hydroxy-L-threonine. O-Phospho-4-hydroxy-L-threonine + H2O <=> 4-Hydroxy-L-threonine + Orthophosphate (R05086, EC 4.2.3.1). Catalysed by threonine synthase: thrC (CDPW8_1657).
  Pyridoxal => Pyridoxal phosphate. ATP + Pyridoxal <=> ADP + Pyridoxal phosphate (R00174, EC 2.7.1.35). Catalysed by pyridoxine kinase: CDPW8_1707.
  Pyridoxine => Pyridoxine phosphate. ATP + Pyridoxine <=> ADP + Pyridoxine phosphate (R01909, EC 2.7.1.35). Catalysed by pyridoxine kinase: CDPW8_1707.
  Pyridoxamine => Pyridoxamine phosphate. ATP + Pyridoxamine <=> ADP + Pyridoxamine phosphate (R02493, EC 2.7.1.35). Catalysed by pyridoxine kinase: CDPW8_1707.

Modules complete in this genome
  Pyridoxal phosphate biosynthesis, R5P + glyceraldehyde-3P + glutamine => pyridoxal-P (M00916)
